Cardiolipin Biosynthesis CL(a-13:0/i-17:0/i-18:0/25:0) (SMP0520598, PW548079)

Organism: Mus musculus
Category: Metabolite Pathway / Metabolic
Propagated by homology from PW471157

Summary:
Cardiolipin (CL) is an important component of the inner mitochondrial membrane where it constitutes about 20% of the total lipid composition. It is essential for the optimal function of numerous enzymes that are involved in mitochondrial energy metabolism (Wikipedia). Cardiolipin biosynthesis occurs mainly in the mitochondria, but there also exists an alternative synthesis route for CDP-diacylglycerol that takes place in the endoplasmic reticulum. This second route may supplement this pathway. All membrane-localized enzymes are coloured dark green in the image. First, dihydroxyacetone phosphate (or glycerone phosphate) from glycolysis is used by the cytosolic enzyme glycerol-3-phosphate dehydrogenase [NAD(+)] to synthesize sn-glycerol 3-phosphate. Second, the mitochondrial outer membrane enzyme glycerol-3-phosphate acyltransferase esterifies an acyl-group to the sn-1 position of sn-glycerol 3-phosphate to form 1-acyl-sn-glycerol 3-phosphate (lysophosphatidic acid or LPA). Third, the enzyme 1-acyl-sn-glycerol-3-phosphate acyltransferase converts LPA into phosphatidic acid (PA or 1,2-diacyl-sn-glycerol 3-phosphate) by esterifying an acyl-group to the sn-2 position of the glycerol backbone. PA is then transferred to the inner mitochondrial membrane to continue cardiolipin synthesis. Fourth, magnesium-dependent phosphatidate cytidylyltransferase catalyzes the conversion of PA into CDP-diacylglycerol. Fifth, CDP-diacylglycerol--glycerol-3-phosphate 3-phosphatidyltransferase synthesizes phosphatidylglycerophosphate (PGP). Sixth, phosphatidylglycerophosphatase and protein-tyrosine phosphatase dephosphorylates PGP to form phosphatidylglycerol (PG). Last, cardiolipin synthase catalyzes the synthesis of cardiolipin by transferring a phosphatidyl group from a second CDP-diacylglycerol to PG. It requires a divalent metal cation cofactor.

Proteins:
Glycerol-3-phosphate dehydrogenase [NAD(+)], cytoplasmic (Gpd1, P13707); Glycerol-3-phosphate dehydrogenase [NAD(+)], cytoplasmic (Gpd1, Q5DTS5); 1-Acyl-sn-glycerol-3-phosphate acyltransferase epsilon (Agpat5, Q9D1E8); 1-acyl-sn-glycerol-3-phosphate acyltransferase epsilon (Agpat5, Q8CGN6); Phosphatidate cytidylyltransferase 2 (Cds2, Q99L43); Phosphatidate cytidylyltransferase 2 (Cds2, Q6NSU1); CDP-diacylglycerol--glycerol-3-phosphate 3-phosphatidyltransferase, mitochondrial (Pgs1, Q8BHF7); CDP-diacylglycerol--glycerol-3-phosphate 3-phosphatidyltransferase, mitochondrial (Pgs1, Q8R4R7); Phosphatidylglycerophosphatase and protein-tyrosine phosphatase 1 (Ptpmt1, Q66GT5); Phosphatidylglycerophosphatase and protein-tyrosine phosphatase 1 (Ptpmt1, Q9D622); Glycerol-3-phosphate acyltransferase; Cardiolipin synthase

Genes in the diagram:
Gpam, Crls1

Metabolites:
Anteisotridecanoyl-CoA; CDP-DG(a-13:0/i-17:0); Coenzyme A; Cytidine monophosphate; Cytidine triphosphate; Dihydroxyacetone phosphate; Glycerol 3-phosphate; Hydrogen Ion; Isoheptadecanoyl-CoA; LysoPA(a-13:0/0:0); NAD; NADH; PA(a-13:0/i-17:0); PG(16:0/16:0); PGP(a-13:0/i-17:0); Phosphate; Pyrophosphate; Water

Reactions among these elements:
1. Dihydroxyacetone phosphate + NADH => Glycerol 3-phosphate + NAD; enzyme: Glycerol-3-phosphate dehydrogenase [NAD(+)], cytoplasmic (Gpd1)
2. Anteisotridecanoyl-CoA + Glycerol 3-phosphate => Coenzyme A + LysoPA(a-13:0/0:0); enzyme: Glycerol-3-phosphate acyltransferase
3. LysoPA(a-13:0/0:0) + Isoheptadecanoyl-CoA => PA(a-13:0/i-17:0) + Coenzyme A; enzyme: 1-Acyl-sn-glycerol-3-phosphate acyltransferase epsilon
4. Cytidine triphosphate + PA(a-13:0/i-17:0) => Pyrophosphate + CDP-DG(a-13:0/i-17:0); enzyme: Phosphatidate cytidylyltransferase 2
5. CDP-DG(a-13:0/i-17:0) + Glycerol 3-phosphate => PGP(a-13:0/i-17:0) + Cytidine monophosphate; enzyme: CDP-diacylglycerol--glycerol-3-phosphate 3-phosphatidyltransferase, mitochondrial

References:
PMID 3027100, PMID 3755721, PMID 3015943, PMID 1721057, PMID 16682971, PMID 16141072